Glyoxylate and dicarboxylate metabolism in Firmicutes bacterium HGW-Firmicutes-16
Subsystem of 2013777.0 (lanl/friendlyNets), a genome-scale metabolic model of Firmicutes bacterium HGW-Firmicutes-16. It holds 4 reactions and 6 genes.
The model file names no subsystems; reactions are grouped by the subsystem or pathway that their identifiers have in BiGG, VMH, KEGG or MetaCyc, so a group may be only a fragment of its pathway.

1. (R,R)-tartrate hydro-lyase (oxaloacetate-forming) (rxn00245_c0), EC 4.2.1.32
   Tartrate -> H2O + Oxaloacetate  (cytosol)
   Genes: PKM73778.1 or PKM74352.1

2. 4-hydroxy-2-oxoglutarate glyoxylate-lyase (pyruvate-forming) (rxn00328_c0), EC 4.1.3.16, 4.1.3.42
   4-Hydroxy-2-oxoglutarate <-> Pyruvate + Glyoxalate  (cytosol)
   Genes: PKM73580.1 and PKM73580.1

3. 2-Phosphoglycolate phosphohydrolase (rxn00980_c0), EC 3.1.3.18
   2-Phosphoglycolate + H2O -> Phosphate + Glycolate  (cytosol)
   Genes: PKM72731.1 or PKM71932.1

4. Glycolate:oxygen 2-oxidoreductase (rxn00333_c0), EC 1.1.3.15
   Glycolate + O2 -> Glyoxalate + H2O2  (cytosol)
   Genes: PKM72161.1